SRR9219842.asm1 (Gibbons-Lab/2021_microbiome_course_data): Terpenoid backbone biosynthesis
Organism: an organism or community that the file does not name
6 reactions and 7 genes.
The model file names no subsystems; reactions are grouped by the subsystem or pathway that their identifiers have in BiGG, VMH, KEGG or MetaCyc, so a group may be only a fragment of its pathway.

1. MECDPDH4E
   2-C-methyl-D-erythritol 2,4-cyclodiphosphate + Reduced ferredoxin + H+ <-> Oxidized ferredoxin + 1-hydroxy-2-methyl-2-(E)-butenyl 4-diphosphate + H2O  (cytosol)
   Genes: k141_720_108

2. 1-hydroxy-2-methyl-2-(E)-butenyl 4-diphosphate reductase (dmpp), EC 1.17.1.2
   1-hydroxy-2-methyl-2-(E)-butenyl 4-diphosphate + H+ + NADPH -> Dimethylallyl diphosphate + H2O + NADP+  (cytosol)
   Genes: k141_238_108

3. 1-hydroxy-2-methyl-2-(E)-butenyl 4-diphosphate reductase (ipdp), EC 1.17.1.2
   1-hydroxy-2-methyl-2-(E)-butenyl 4-diphosphate + H+ + NADPH -> H2O + Isopentenyl diphosphate + NADP+  (cytosol)
   Genes: k141_238_108

4. Geranylgeranyltranstransferase, EC 2.5.1.81
   Geranylgeranyl diphosphate + Isopentenyl diphosphate -> All trans Pentaprenyl diphosphate + Diphosphate  (cytosol)
   Genes: k141_1260_5 or k141_402_215 or k141_745_33 or k141_746_28

5. Trans pentaprenyltranstransferase, EC 2.5.1.-
   Isopentenyl diphosphate + All trans Pentaprenyl diphosphate -> All trans Hexaprenyl diphosphate + Diphosphate  (cytosol)
   Genes: k141_1260_5 or k141_402_215

6. 2C-methyl-D-erythritol 2,4 cyclodiphosphate dehydratase
   2-C-methyl-D-erythritol 2,4-cyclodiphosphate + NADPH -> 1-hydroxy-2-methyl-2-(E)-butenyl 4-diphosphate + H2O + NADP+  (cytosol)
   Genes: k141_1267_8

Genes: k141_238_108, k141_1260_5, k141_402_215, k141_745_33, k141_746_28, k141_720_108, k141_1267_8